One subsystem of EMBL GEMs Clostridium pasteurianum BC1, a genome-scale metabolic model of Clostridium pasteurianum BC1: 54 reactions and 2 genes.
The model file names no subsystems; reactions are grouped by the subsystem or pathway that their identifiers have in BiGG, VMH, KEGG or MetaCyc, so a group may be only a fragment of its pathway.

- 5-Dehydro-D-gluconate [extracellular space] <=> 5-Dehydro-D-gluconate [periplasm]. 5-Dehydro-D-gluconate transport via diffusion (extracellular to periplasm), no gene assigned.
- Acetate [extracellular space] <=> Acetate [periplasm]. Acetate transport via diffusion (extracellular to periplasm), encoded by WP_015613591.1.
- Adenine [extracellular space] <=> Adenine [periplasm]. Adenine transport via diffusion (extracellular to periplasm), no gene assigned.
- Agmatine [extracellular space] <=> Agmatine [periplasm]. Agmatine transport via diffusion (extracellular to periplasm), no gene assigned.
- L-Arabinose [extracellular space] <=> L-Arabinose [periplasm]. L-arabinose transport via diffusion (extracellular to periplasm), no gene assigned.
- L-Arginine [extracellular space] <=> L-Arginine [periplasm]. L-arginine transport via diffusion (extracellular to periplasm), no gene assigned.
- Arsenite [extracellular space] <=> Arsenite [periplasm]. Arsenite transport via diffusion (extracellular to periplasm), no gene assigned.
- Butyrate (n-C4:0) [extracellular space] <=> Butyrate (n-C4:0) [periplasm]. Butyrate transport via diffusion (extracellular to periplasm), encoded by WP_015613591.1.
- Calcium [extracellular space] <=> Calcium [periplasm]. Calcium (Ca+2) transport via diffusion (extracellular to periplasm) (EC 3.6.3.8), encoded by WP_015613591.1.
- Cadmium [extracellular space] <=> Cadmium [periplasm]. Cadmium (Cd+2) transport via diffusion (extracellular to periplasm), encoded by WP_015613591.1.
- Chloride [extracellular space] <=> Chloride [periplasm]. Chloride (Cl-1) transport via diffusion (extracellular to periplasm), encoded by WP_015613591.1.
- CO2 [extracellular space] <=> CO2 [periplasm]. CO2 transport via diffusion (extracellular to periplasm), encoded by WP_015613591.1.
- Co2+ [extracellular space] <=> Co2+ [periplasm]. Cobalt (Co+2) transport via diffusion (extracellular to periplasm), encoded by WP_015613591.1.
- Cu2+ [extracellular space] <=> Cu2+ [periplasm]. Copper (Cu+2) transport via diffusion (extracellular to periplasm), encoded by WP_015613591.1.
- Cu+ [extracellular space] <=> Cu+ [periplasm]. Copper (Cu+1) transport via diffusion (extracellular to periplasm), encoded by WP_015613591.1.
- Ethanol [extracellular space] <=> Ethanol [periplasm]. Ethanol transport via diffusion (extracellular to periplasm), encoded by WP_015613591.1.
- Fe2+ [extracellular space] <=> Fe2+ [periplasm]. Iron (II) transport via diffusion (extracellular to periplasm), encoded by WP_015613591.1.
- Fe3+ [extracellular space] <=> Fe3+ [periplasm]. Iron (III) transport via diffusion (extracellular to periplasm), encoded by WP_015613591.1.
- Formate [extracellular space] <=> Formate [periplasm]. Formate transport via diffusion (extracellular to periplasm), encoded by WP_015613591.1.
- D-Fructuronate [extracellular space] <=> D-Fructuronate [periplasm]. D-fructuronate transport via diffusion (extracellular), no gene assigned.
- D-Glucuronate [extracellular space] <=> D-Glucuronate [periplasm]. D-glucuronat transport via diffusion (extracellular to periplasm), encoded by WP_015613591.1.
- Glycerol [extracellular space] <=> Glycerol [periplasm]. Glycerol transport via diffusion (extracellular to periplasm), encoded by WP_015613591.1.
- H2O [extracellular space] <=> H2O [periplasm]. H2O transport via diffusion (extracellular to periplasm), encoded by WP_015613591.1 (can also be spontaneous).
- Hydrogen sulfide [extracellular space] <=> Hydrogen sulfide [periplasm]. H2s transport via diffusion (extracellular to periplasm), no gene assigned.
- H2 [extracellular space] <=> H2 [periplasm]. Hydrogen transport via diffusion (extracellular to periplasm), encoded by WP_015613591.1.
- L-Histidine [extracellular space] <=> L-Histidine [periplasm]. L-histidine transport via diffusion (extracellular to periplasm), no gene assigned.
- H+ [extracellular space] <=> H+ [periplasm]. Proton transport via diffusion (extracellular to periplasm), encoded by WP_015613591.1.
- Hypoxanthine [extracellular space] <=> Hypoxanthine [periplasm]. Hypoxanthine transport via diffusion (extracellular to periplasm), encoded by WP_015613591.1.
- L-Idonate [extracellular space] <=> L-Idonate [periplasm]. L-idonate transport via diffusion (extracellular to periplasm), no gene assigned.
- Potassium [extracellular space] <=> Potassium [periplasm]. Potassium transport via diffusion (extracellular to periplasm), encoded by WP_015613591.1.
- L-Leucine [extracellular space] <=> L-Leucine [periplasm]. L-leucine transport via diffusion (extracellular to periplasm), encoded by WP_015613591.1.
- Methanol [extracellular space] <=> Methanol [periplasm]. Methanol transport via diffusion (extracellular to periplasm), encoded by WP_015613591.1.
- Magnesium [extracellular space] <=> Magnesium [periplasm]. Magnesium (Mg+2) transport via diffusion (extracellular to periplasm), encoded by WP_015613591.1.
- Mn2+ [extracellular space] <=> Mn2+ [periplasm]. Manganese (Mn+2) transport via diffusion (extracellular to periplasm), encoded by WP_015613591.1.
- Molybdate [extracellular space] <=> Molybdate [periplasm]. Molybdate transport via diffusion (extracellular to periplasm), encoded by WP_015613591.1.
- Methanesulfonate [extracellular space] <=> Methanesulfonate [periplasm]. Methanesulfonate transport via diffusion (extracellular to periplasm), encoded by WP_015613591.1.
- Sodium [extracellular space] <=> Sodium [periplasm]. Sodium transport via diffusion (extracellular to periplasm), encoded by WP_015613591.1.
- Ammonium [extracellular space] <=> Ammonium [periplasm]. Ammonia transport via diffusion (extracellular to periplasm), encoded by WP_015613591.1 (can also be spontaneous).
- Nickel [extracellular space] <=> Nickel [periplasm]. Nickel transport via diffusion (extracellular to periplasm), encoded by WP_015613591.1.
- Nitrite [extracellular space] <=> Nitrite [periplasm]. Nitrite transport via diffusion (extracellular to periplasm), encoded by WP_015613591.1.
- Nitrate [extracellular space] <=> Nitrate [periplasm]. Nitrate transport via diffusion (extracellular to periplasm), encoded by WP_015613591.1.
- Phosphate [extracellular space] <=> Phosphate [periplasm]. Phosphate transport via diffusion (extracellular to periplasm), encoded by WP_015613591.1.
- Propionate (n-C3:0) [extracellular space] <=> Propionate (n-C3:0) [periplasm]. Propionate transport via diffusion, encoded by WP_015613591.1.
- L-Proline [extracellular space] <=> L-Proline [periplasm]. L-proline transport via diffusion (extracellular to periplasm), no gene assigned.
- Putrescine [extracellular space] <=> Putrescine [periplasm]. Putrescine transport via diffusion (extracellular to periplasm), no gene assigned.
- Pyruvate [extracellular space] <=> Pyruvate [periplasm]. Pyruvate transport via diffusion (extracellular to periplasm), encoded by WP_015613591.1.
- Sulfite [extracellular space] <=> Sulfite [periplasm]. Sulfite transport via diffusion (extracellular to periplasm), encoded by WP_015613591.1.
- Sulfate [extracellular space] <=> Sulfate [periplasm]. Sulfate transport via diffusion (extracellular to periplasm), encoded by WP_015613591.1.
- Sucrose [extracellular space] <=> Sucrose [periplasm]. Sucrose transport transport via diffusion (extracellular to periplasm), no gene assigned.
- Sucrose [periplasm] => Sucrose [cytosol]. Sucrose transport via permease, encoded by WP_015616927.1.
- Taurine [extracellular space] <=> Taurine [periplasm]. Taurine transport via diffusion (extracellular to periplasm), encoded by WP_015613591.1.
- L-Tyrosine [extracellular space] <=> L-Tyrosine [periplasm]. L-tyrosine transport via diffusion (extracellular to periplasm), no gene assigned.
- L-Valine [extracellular space] <=> L-Valine [periplasm]. L-valine transport via diffusion (extracellular to periplasm), encoded by WP_015613591.1.
- Zinc [extracellular space] <=> Zinc [periplasm]. Zinc (Zn+2) transport via diffusion (extracellular to periplasm), encoded by WP_015613591.1.

Genes: WP_015613591.1, WP_015616927.1

Subsystem: Transport, Outer Membrane Porin